Cardiolipin Biosynthesis CL(i-12:0/a-13:0/i-24:0/a-17:0)[rac] (SMP0357444)

Organism: Homo sapiens
Category: Metabolite Pathway / Metabolic

Reactions among these elements
1. Dihydroxyacetone phosphate + NADH => Glycerol 3-phosphate + NAD; catalysed by Glycerol-3-phosphate dehydrogenase [NAD(+)], cytoplasmic (GPD1)
2. Isododecanoyl-CoA + Glycerol 3-phosphate => Coenzyme A + LysoPA(i-12:0/0:0); catalysed by Glycerol-3-phosphate acyltransferase (GPAM)
3. LysoPA(i-12:0/0:0) + Anteisotridecanoyl-CoA => PA(i-12:0/a-13:0) + Coenzyme A; catalysed by 1-Acyl-sn-glycerol-3-phosphate acyltransferase epsilon (AGPAT5)
4. Cytidine triphosphate + PA(i-12:0/a-13:0) => Pyrophosphate + CDP-DG(i-12:0/a-13:0); catalysed by Phosphatidate cytidylyltransferase 2 (CDS2)
5. CDP-DG(i-12:0/a-13:0) + Glycerol 3-phosphate => PGP(i-12:0/a-13:0) + Cytidine monophosphate; catalysed by CDP-diacylglycerol--glycerol-3-phosphate 3-phosphatidyltransferase, mitochondrial (PGS1)

Proteins
Glycerol-3-phosphate dehydrogenase [NAD(+)], cytoplasmic (GPD1, P21695); 1-Acyl-sn-glycerol-3-phosphate acyltransferase epsilon (AGPAT5, Q9NUQ2); Phosphatidate cytidylyltransferase 2 (CDS2, O95674); CDP-diacylglycerol--glycerol-3-phosphate 3-phosphatidyltransferase, mitochondrial (PGS1, Q32NB8); Phosphatidylglycerophosphatase and protein-tyrosine phosphatase 1 (PTPMT1, Q8WUK0); Cardiolipin synthase (CRLS1, Q9UJA2); Glycerol-3-phosphate acyltransferase

Genes in the diagram
GPAM

Metabolites
Anteisotridecanoyl-CoA; CDP-DG(i-12:0/a-13:0); CDP-DG(i-24:0/a-17:0); Coenzyme A; Cytidine monophosphate; Cytidine triphosphate; Dihydroxyacetone phosphate; Glycerol 3-phosphate; Hydrogen Ion; Isododecanoyl-CoA; LysoPA(i-12:0/0:0); NAD; NADH; PA(i-12:0/a-13:0); PG(16:0/16:0); PGP(i-12:0/a-13:0); Phosphate; Pyrophosphate; Water

Summary
Cardiolipin (CL) is an important component of the inner mitochondrial membrane where it constitutes about 20% of the total lipid composition. It is essential for the optimal function of numerous enzymes that are involved in mitochondrial energy metabolism (Wikipedia). Cardiolipin biosynthesis occurs mainly in the mitochondria, but there also exists an alternative synthesis route for CDP-diacylglycerol that takes place in the endoplasmic reticulum. This second route may supplement this pathway. All membrane-localized enzymes are coloured dark green in the image. First, dihydroxyacetone phosphate (or glycerone phosphate) from glycolysis is used by the cytosolic enzyme glycerol-3-phosphate dehydrogenase [NAD(+)] to synthesize sn-glycerol 3-phosphate. Second, the mitochondrial outer membrane enzyme glycerol-3-phosphate acyltransferase esterifies an acyl-group to the sn-1 position of sn-glycerol 3-phosphate to form 1-acyl-sn-glycerol 3-phosphate (lysophosphatidic acid or LPA). Third, the enzyme 1-acyl-sn-glycerol-3-phosphate acyltransferase converts LPA into phosphatidic acid (PA or 1,2-diacyl-sn-glycerol 3-phosphate) by esterifying an acyl-group to the sn-2 position of the glycerol backbone. PA is then transferred to the inner mitochondrial membrane to continue cardiolipin synthesis. Fourth, magnesium-dependent phosphatidate cytidylyltransferase catalyzes the conversion of PA into CDP-diacylglycerol. Fifth, CDP-diacylglycerol--glycerol-3-phosphate 3-phosphatidyltransferase synthesizes phosphatidylglycerophosphate (PGP). Sixth, phosphatidylglycerophosphatase and protein-tyrosine phosphatase dephosphorylates PGP to form phosphatidylglycerol (PG). Last, cardiolipin synthase catalyzes the synthesis of cardiolipin by transferring a phosphatidyl group from a second CDP-diacylglycerol to PG. It requires a divalent metal cation cofactor.

References
PMID 16678169, PMID 21173190, PMID 22409430, PMID 16460752, PMID 24549054, PMID 7772607, PMID 14702039, PMID 17974005